Cardiolipin Biosynthesis CL(12:0/13:0/i-17:0/18:2(9Z,11Z)) (SMP0189845)

Organism: Homo sapiens
Category: Metabolite Pathway / Metabolic

Description
Cardiolipin (CL) is an important component of the inner mitochondrial membrane where it constitutes about 20% of the total lipid composition. It is essential for the optimal function of numerous enzymes that are involved in mitochondrial energy metabolism (Wikipedia). Cardiolipin biosynthesis occurs mainly in the mitochondria, but there also exists an alternative synthesis route for CDP-diacylglycerol that takes place in the endoplasmic reticulum. This second route may supplement this pathway. All membrane-localized enzymes are coloured dark green in the image. First, dihydroxyacetone phosphate (or glycerone phosphate) from glycolysis is used by the cytosolic enzyme glycerol-3-phosphate dehydrogenase [NAD(+)] to synthesize sn-glycerol 3-phosphate. Second, the mitochondrial outer membrane enzyme glycerol-3-phosphate acyltransferase esterifies an acyl-group to the sn-1 position of sn-glycerol 3-phosphate to form 1-acyl-sn-glycerol 3-phosphate (lysophosphatidic acid or LPA). Third, the enzyme 1-acyl-sn-glycerol-3-phosphate acyltransferase converts LPA into phosphatidic acid (PA or 1,2-diacyl-sn-glycerol 3-phosphate) by esterifying an acyl-group to the sn-2 position of the glycerol backbone. PA is then transferred to the inner mitochondrial membrane to continue cardiolipin synthesis. Fourth, magnesium-dependent phosphatidate cytidylyltransferase catalyzes the conversion of PA into CDP-diacylglycerol. Fifth, CDP-diacylglycerol--glycerol-3-phosphate 3-phosphatidyltransferase synthesizes phosphatidylglycerophosphate (PGP). Sixth, phosphatidylglycerophosphatase and protein-tyrosine phosphatase dephosphorylates PGP to form phosphatidylglycerol (PG). Last, cardiolipin synthase catalyzes the synthesis of cardiolipin by transferring a phosphatidyl group from a second CDP-diacylglycerol to PG. It requires a divalent metal cation cofactor.

Reactions among these elements
1. Dihydroxyacetone phosphate + NADH => Glycerol 3-phosphate + NAD; enzyme: Glycerol-3-phosphate dehydrogenase [NAD(+)], cytoplasmic (GPD1)
2. Lauroyl-CoA + Glycerol 3-phosphate => Coenzyme A + LysoPA(12:0/0:0); enzyme: Glycerol-3-phosphate acyltransferase (GPAM), glycerol-3-phosphate acyltransferase

Proteins
Glycerol-3-phosphate dehydrogenase [NAD(+)], cytoplasmic (GPD1, P21695); 1-Acyl-sn-glycerol-3-phosphate acyltransferase epsilon (AGPAT5, Q9NUQ2); Phosphatidate cytidylyltransferase 2 (CDS2, O95674); CDP-diacylglycerol--glycerol-3-phosphate 3-phosphatidyltransferase, mitochondrial (PGS1, Q32NB8); Phosphatidylglycerophosphatase and protein-tyrosine phosphatase 1 (PTPMT1, Q8WUK0); Cardiolipin synthase (CRLS1, Q9UJA2); Glycerol-3-phosphate acyltransferase

Genes in the diagram
GPAM

Metabolites
CDP-DG(i-17:0/18:2(9Z,11Z)); Coenzyme A; Cytidine monophosphate; Cytidine triphosphate; Dihydroxyacetone phosphate; Glycerol 3-phosphate; Hydrogen Ion; Lauroyl-CoA; LysoPA(12:0/0:0); NAD; NADH; PG(16:0/16:0); Phosphate; Pyrophosphate; Tridecanoyl-CoA; Water

References
PMID 16678169, PMID 21173190, PMID 22409430, PMID 18238778, PMID 16460752, PMID 24549054, PMID 7772607, PMID 14702039, PMID 17974005